Lipopolysaccharide biosynthesis in Desulfobacula toluolica (strain DSM 7467 / Tol2)
Subsystem of Path2Models BMID000000142532, a genome-scale metabolic model of Desulfobacula toluolica (strain DSM 7467 / Tol2). It holds 18 reactions and 16 genes.
The model assigns no subsystems; reactions are grouped by the KEGG pathway of their KEGG reaction, so a group may be only a fragment of its pathway. Arrows are two-way because the pipeline did not curate directions.

- sedoheptulose 7-phosphate(2-) ⇌ D-glycero-beta-D-manno-heptose 7-phosphate in the intracellular. D-glycero-beta-D-manno-heptose-7-phosphate aldose-ketose-isomerase (EC 5.3.1.28), encoded by TOL2_C10770 or TOL2_C35350.
- H(+) + D-glycero-beta-D-manno-heptose 1,7-bisphosphate + ADP ⇌ D-glycero-beta-D-manno-heptose 7-phosphate + ATP in the intracellular. ATP:D-glycero-beta-D-manno-heptose 7-phosphate 1-phosphotransferase (EC 2.7.1.167), encoded by TOL2_C25000.
- D-glycero-beta-D-manno-heptose 1,7-bisphosphate + H2O ⇌ D-glycero-beta-D-manno-heptose 1-phosphate + phosphate in the intracellular. D-glycero-beta-D-manno-heptose 1,7-bisphosphate 7-phosphohydrolase (EC 3.1.3.82), encoded by TOL2_C40100.
- H(+) + D-glycero-beta-D-manno-heptose 1-phosphate + ATP ⇌ diphosphate(3-) + ADP-D-glycero-D-manno-heptose(2-) in the intracellular. ATP:D-glycero-beta-D-manno-heptose 1-phosphate adenylyltransferase (EC 2.7.7.70), encoded by TOL2_C25000.
- H(+) + diphosphate(3-) + CMP-3-deoxy-D-manno-octulosonate ⇌ CTP(3-) + 3-deoxy-D-manno-octulosonate in the intracellular. CTP:3-deoxy-D-manno-octulosonate cytidylyltransferase (EC 2.7.7.38), encoded by TOL2_C12550.
- phosphate + 3-deoxy-D-manno-octulosonate ⇌ 8-phosphonato-3-deoxy-D-manno-oct-2-ulosonate(3-) + H2O in the intracellular. 3-Deoxy-D-manno-octulosonate-8-phosphate 8-phosphohydrolase (EC 3.1.3.45), encoded by TOL2_C21970.
- D-arabinose 5-phosphate + H2O + phosphoenolpyruvate ⇌ 8-phosphonato-3-deoxy-D-manno-oct-2-ulosonate(3-) + phosphate in the intracellular. phosphoenolpyruvate:D-arabinose-5-phosphate C-(1-carboxyvinyl)transferase (phosphate-hydrolysing, 2-carboxy-2-oxoethyl-forming) (EC 2.5.1.55, 4.1.2.16), encoded by TOL2_C21960.
- (KDO)2-(lauroyl)-lipid IVA + holo-[acyl-carrier protein] ⇌ a dodecanoyl-[acp] + (KDO)2-lipid IVA in the intracellular. R05146 (EC 2.3.1.-), encoded by TOL2_C12470.
- H(+) + CMP + (KDO)2-lipid IVA ⇌ (KDO)-lipid IVA + CMP-3-deoxy-D-manno-octulosonate in the intracellular. CMP-3-deoxy-D-manno-oct-2-ulosonate:(KDO)-lipid IVA 3-deoxy-D-manno-oct-2-ulosonate transferase (EC 2.4.99.13), encoded by TOL2_C12450 or TOL2_C16140.
- H(+) + (KDO)-lipid IVA + CMP ⇌ lipid IVA(4-) + CMP-3-deoxy-D-manno-octulosonate in the intracellular. CMP-3-deoxy-D-manno-oct-2-ulosonate:lipid IVA 3-deoxy-D-manno-oct-2-ulosonate transferase (EC 2.4.99.12), encoded by TOL2_C12450 or TOL2_C16140.
- H(+) + lipid IVA(4-) + ADP ⇌ lipid A disaccharide + ATP in the intracellular. ATP:2,3,2',3'-tetrakis(3-hydroxytetradecanoyl)-D-glucosaminyl-beta-D-1,6-glucosaminyl-alpha-phosphate 4-O'-phosphotransferase (EC 2.7.1.130), encoded by TOL2_C12460.
- H(+) + lipid A disaccharide + UDP ⇌ UDP-2,3-bis(3-hydroxytetradecanoyl)-D-glucosamine(2-) + lipid X(2-) in the intracellular. UDP-2,3-bis(3-hydroxytetradecanoyl)glucosamine:2,3-bis-(3-hydroxytetradecanoyl)-alpha-D-glucosaminyl-1-phosphate 2,3-bis(3-hydroxytetradecanoyl)-glucosaminyltransferase (EC 2.4.1.182), encoded by TOL2_C19970.
- UDP-2,3-bis(3-hydroxytetradecanoyl)-D-glucosamine(2-) + holo-[acyl-carrier protein] ⇌ (3R)-3-Hydroxytetradecanoyl-[acyl-carrier protein] + UDP-3-O-[(3R)-3-hydroxytetradecanoyl]-D-glucosamine(1-) in the intracellular. (3R)-3-hydroxymyristoyl-[acyl-carrier protein]:UDP-3-O-[(3R)-3-hydroxymyristoyl]-alpha-D-glucosamine N-acetyltransferase (EC 2.3.1.191), encoded by TOL2_C20000.
- UDP-3-O-[(3R)-3-hydroxytetradecanoyl]-N-acetyl-alpha-D-glucosamine + holo-[acyl-carrier protein] ⇌ (3R)-3-Hydroxytetradecanoyl-[acyl-carrier protein] + UDP-N-acetyl-alpha-D-glucosamine(2-) in the intracellular. (R)-3-Hydroxytetradecanoly-[acyl-carrier-protein]:UDP-N-acetyl-glucosamine 3-O-(3-hydroxytetradecanoyl)transferase (EC 2.3.1.129), encoded by TOL2_C19990.
- H2O + UDP-3-O-[(3R)-3-hydroxytetradecanoyl]-N-acetyl-alpha-D-glucosamine ⇌ UDP-3-O-[(3R)-3-hydroxytetradecanoyl]-D-glucosamine(1-) + acetate in the intracellular. UDP-3-O-[(3R)-3-hydroxymyristoyl]-N-acetylglucosamine amidohydrolase (EC 3.5.1.108), encoded by TOL2_C06070.
- H(+) + D-glycero-alpha-D-manno-heptose 1,7-bisphosphate + ADP ⇌ ATP + D-glycero-alpha-D-manno-heptose 7-phosphate in the intracellular. ATP:D-glycero-alpha-D-manno-heptose 7-phosphate 1-phosphotransferase (EC 2.7.1.168), encoded by TOL2_C22230.
- sedoheptulose 7-phosphate(2-) ⇌ D-glycero-alpha-D-manno-heptose 7-phosphate in the intracellular. D-glycero-alpha-D-manno-heptose 7-phosphate aldose-ketose-isomerase (EC 5.3.1.28), encoded by TOL2_C10770 or TOL2_C35350.
- H2O + D-glycero-alpha-D-manno-heptose 1,7-bisphosphate ⇌ D-glycero-alpha-D-manno-heptose 1-phosphate + phosphate in the intracellular. D-glycero-alpha-D-manno-heptose 1,7-bisphosphate 7-phosphohydrolase (EC 3.1.3.83), encoded by TOL2_C40100.